A KEGG organism pathway
Organism: Methylobacterium sp. NI91 (Prokaryotes > Bacteria > Alphaproteobacteria > Methylobacterium)
Derived from the reference map by orthology, which does not show that the pathway is active here.

[Reactions]
- Aminofructose 6-phosphate => Iminoerythrose 4-phosphate. Aminofructose 6-phosphate + D-Ribose 5-phosphate <=> Iminoerythrose 4-phosphate + Sedoheptulose 7-phosphate (R06590, EC 2.2.1.1). Catalysed by transketolase: tkt (GU700_22550).

[Other genes on the map]
- GU700_17850

Name of this pathway: Biosynthesis of ansamycins - Methylobacterium sp. NI91
KEGG pathway meni01051
Class: Metabolism > Metabolism of terpenoids and polyketides
